myo-inositol degradation I in Holdemania filiformis DSM 12042
Subsystem of Generated by homology with MetaCyc database (JunGeng/Microbiota-D3), a genome-scale metabolic model of Holdemania filiformis DSM 12042. It holds 4 reactions and 4 genes.

- 5-dehydro-2-deoxy-D-gluconate 6-phosphate => glycerone phosphate + 3-oxopropanoate in the system. 2-deoxy-5-keto-D-gluconate 6-phosphate aldolase;5-dehydro-2-deoxyphosphogluconate aldolase (EC 4.1.2.29), encoded by WP_006057491.1.
- myo-inositol + NAD+ <=> scyllo-inosose + NADH + H+ in the system. myo-inositol 2-dehydrogenase (EC 1.1.1.18), encoded by WP_006061156.1. PMID 20133360.
- scyllo-inosose => 3D-(3,5/4)-trihydroxycyclohexane-1,2-dione + H2O in the system. scyllo-inosose dehydratase;myo-inosose-2 dehydratase (EC 4.2.1.44), encoded by WP_006061157.1. PMID 20133360.
- 3D-(3,5/4)-trihydroxycyclohexane-1,2-dione + H2O => 5-deoxy-D-glucuronate + H+ in the system. 3D-(3,5/4)-trihydroxycyclohexane-1,2-dione hydrolase (EC 3.7.1.22), encoded by WP_006061158.1. PMID 18310071.